Transport reactions in Homo sapiens (part 18 of 23)
Subsystem of blankName (saracardoso/Metabolic_Models), a genome-scale metabolic model of Homo sapiens. It holds 4034 reactions and 586 genes.

3078. Transport of SerLysHis, Extracellular (MAR10913)
   H+ [extracellular] + Seryl-Lysyl-Histidine [extracellular] → H+ [cytosol] + Seryl-Lysyl-Histidine [cytosol]
   Genes: SLC15A1 or SLC15A2 Closed in the default model.

3079. Transport of SerPheLys, Extracellular (MAR10914)
   H+ [extracellular] + Seryl-Phenylalanyl-Lysine [extracellular] → H+ [cytosol] + Seryl-Phenylalanyl-Lysine [cytosol]
   Genes: SLC15A1 or SLC15A2 Closed in the default model.

3080. Transport of SerTrpHis, Extracellular (MAR10915)
   H+ [extracellular] + Seryl-Tryptophanyl-Histidine [extracellular] → H+ [cytosol] + Seryl-Tryptophanyl-Histidine [cytosol]
   Genes: SLC15A1 or SLC15A2 Closed in the default model.

3081. Transport of ThrArgtyr, Extracellular (MAR10916)
   H+ [extracellular] + Threonyl-Arginyl-Tyrosine [extracellular] → H+ [cytosol] + Threonyl-Arginyl-Tyrosine [cytosol]
   Genes: SLC15A1 or SLC15A2 Closed in the default model.

3082. Transport of ThrAsntyr, Extracellular (MAR10917)
   H+ [extracellular] + Threonyl-Asparaginyl-Tyrosine [extracellular] → H+ [cytosol] + Threonyl-Asparaginyl-Tyrosine [cytosol]
   Genes: SLC15A1 or SLC15A2 Closed in the default model.

3083. Transport of ThrGlnGlu, Extracellular (MAR10918)
   H+ [extracellular] + Threonyl-Glutaminyl-Glutamate [extracellular] → H+ [cytosol] + Threonyl-Glutaminyl-Glutamate [cytosol]
   Genes: SLC15A1 or SLC15A2 Closed in the default model.

3084. Transport of ThrGlntyr, Extracellular (MAR10919)
   H+ [extracellular] + Threonyl-Glutaminyl-Tyrosine [extracellular] → H+ [cytosol] + Threonyl-Glutaminyl-Tyrosine [cytosol]
   Genes: SLC15A1 or SLC15A2 Closed in the default model.

3085. Transport of ThrHisHis, Extracellular (MAR10920)
   H+ [extracellular] + Threonyl-Histidinyl-Histidine [extracellular] → H+ [cytosol] + Threonyl-Histidinyl-Histidine [cytosol]
   Genes: SLC15A1 or SLC15A2 Closed in the default model.

3086. Transport of ThrIleArg, Extracellular (MAR10921)
   H+ [extracellular] + Threonyl-Isoleucyl-Arginine [extracellular] → H+ [cytosol] + Threonyl-Isoleucyl-Arginine [cytosol]
   Genes: SLC15A1 or SLC15A2 Closed in the default model.

3087. Transport of ThrMetArg, Extracellular (MAR10922)
   H+ [extracellular] + Threonyl-Methionyl-Arginine [extracellular] → H+ [cytosol] + Threonyl-Methionyl-Arginine [cytosol]
   Genes: SLC15A1 or SLC15A2 Closed in the default model.

3088. Transport of ThrPheArg, Extracellular (MAR10923)
   H+ [extracellular] + Threonyl-Phenylalanyl-Arginine [extracellular] → H+ [cytosol] + Threonyl-Phenylalanyl-Arginine [cytosol]
   Genes: SLC15A1 or SLC15A2 Closed in the default model.

3089. Transport of ThrSerArg, Extracellular (MAR10924)
   H+ [extracellular] + Threonyl-Seryl-Arginine [extracellular] → H+ [cytosol] + Threonyl-Seryl-Arginine [cytosol]
   Genes: SLC15A1 or SLC15A2 Closed in the default model.

3090. Transport of ThrThrArg, Extracellular (MAR10925)
   H+ [extracellular] + Threonyl-Threonyl-Arginine [extracellular] → H+ [cytosol] + Threonyl-Threonyl-Arginine [cytosol]
   Genes: SLC15A1 or SLC15A2 Closed in the default model.

3091. Transport of ThrtyrMet, Extracellular (MAR10926)
   H+ [extracellular] + Threonyl-Tyrosyl-Methionine [extracellular] → H+ [cytosol] + Threonyl-Tyrosyl-Methionine [cytosol]
   Genes: SLC15A1 or SLC15A2 Closed in the default model.

3092. Transport of TrpAlaPro, Extracellular (MAR10927)
   H+ [extracellular] + Tryptophanyl-Alanyl-Proline [extracellular] → H+ [cytosol] + Tryptophanyl-Alanyl-Proline [cytosol]
   Genes: SLC15A1 or SLC15A2 Closed in the default model.

3093. Transport of TrpArgAla, Extracellular (MAR10928)
   H+ [extracellular] + Tryptophanyl-Arginyl-Alanine [extracellular] → H+ [cytosol] + Tryptophanyl-Arginyl-Alanine [cytosol]
   Genes: SLC15A1 or SLC15A2 Closed in the default model.

3094. Transport of TrpAspAsp, Extracellular (MAR10929)
   H+ [extracellular] + Tryptophanyl-Aspartyl-Aspartate [extracellular] → H+ [cytosol] + Tryptophanyl-Aspartyl-Aspartate [cytosol]
   Genes: SLC15A1 or SLC15A2 Closed in the default model.

3095. Transport of TrpGlnGln, Extracellular (MAR10930)
   H+ [extracellular] + Tryptophanyl-Glutaminyl-Glutamine [extracellular] → H+ [cytosol] + Tryptophanyl-Glutaminyl-Glutamine [cytosol]
   Genes: SLC15A1 or SLC15A2 Closed in the default model.

3096. Transport of TrpGluGly, Extracellular (MAR10931)
   H+ [extracellular] + Tryptophanyl-Glutamyl-Glycine [extracellular] → H+ [cytosol] + Tryptophanyl-Glutamyl-Glycine [cytosol]
   Genes: SLC15A1 or SLC15A2 Closed in the default model.

3097. Transport of TrpGluLeu, Extracellular (MAR10932)
   H+ [extracellular] + Tryptophanyl-Glutamyl-Leucine [extracellular] → H+ [cytosol] + Tryptophanyl-Glutamyl-Leucine [cytosol]
   Genes: SLC15A1 or SLC15A2 Closed in the default model.

3098. Transport of TrpGluPro, Extracellular (MAR10933)
   H+ [extracellular] + Tryptophanyl-Glutamyl-Proline [extracellular] → H+ [cytosol] + Tryptophanyl-Glutamyl-Proline [cytosol]
   Genes: SLC15A1 or SLC15A2 Closed in the default model.

3099. Transport of TrpGlutyr, Extracellular (MAR10934)
   H+ [extracellular] + Tryptophanyl-Glutamyl-Tyrosine [extracellular] → H+ [cytosol] + Tryptophanyl-Glutamyl-Tyrosine [cytosol]
   Genes: SLC15A1 or SLC15A2 Closed in the default model.

3100. Transport of TrpGlyLeu, Extracellular (MAR10935)
   H+ [extracellular] + Tryptophanyl-Glycyl-Leucine [extracellular] → H+ [cytosol] + Tryptophanyl-Glycyl-Leucine [cytosol]
   Genes: SLC15A1 or SLC15A2 Closed in the default model.

3101. Transport of TrpGlyPhe, Extracellular (MAR10936)
   H+ [extracellular] + Tryptophanyl-Glycyl-Phenylalanine [extracellular] → H+ [cytosol] + Tryptophanyl-Glycyl-Phenylalanine [cytosol]
   Genes: SLC15A1 or SLC15A2 Closed in the default model.

3102. Transport of TrpGlyVal, Extracellular (MAR10937)
   H+ [extracellular] + Tryptophanyl-Glycyl-Valine [extracellular] → H+ [cytosol] + Tryptophanyl-Glycyl-Valine [cytosol]
   Genes: SLC15A1 or SLC15A2 Closed in the default model.

3103. Transport of TrpHisMet, Extracellular (MAR10938)
   H+ [extracellular] + Tryptophanyl-Histidyl-Methionine [extracellular] → H+ [cytosol] + Tryptophanyl-Histidyl-Methionine [cytosol]
   Genes: SLC15A1 or SLC15A2 Closed in the default model.

3104. Transport of TrpIleLys, Extracellular (MAR10939)
   H+ [extracellular] + Tryptophanyl-Isoleucyl-Lysine [extracellular] → H+ [cytosol] + Tryptophanyl-Isoleucyl-Lysine [cytosol]
   Genes: SLC15A1 or SLC15A2 Closed in the default model.

3105. Transport of TrpIleTrp, Extracellular (MAR10940)
   H+ [extracellular] + Tryptophanyl-Isoleucyl-Tryptophan [extracellular] → H+ [cytosol] + Tryptophanyl-Isoleucyl-Tryptophan [cytosol]
   Genes: SLC15A1 or SLC15A2 Closed in the default model.

3106. Transport of TrpLeuVal, Extracellular (MAR10941)
   H+ [extracellular] + Tryptophanyl-Leucyl-Valine [extracellular] → H+ [cytosol] + Tryptophanyl-Leucyl-Valine [cytosol]
   Genes: SLC15A1 or SLC15A2 Closed in the default model.

3107. Transport of TrpLys, Extracellular (MAR10942)
   H+ [extracellular] + Tryptophanyl-Lysine [extracellular] → H+ [cytosol] + Tryptophanyl-Lysine [cytosol]
   Genes: SLC15A1 or SLC15A2 Closed in the default model.

3108. Transport of TrpMetArg, Extracellular (MAR10943)
   H+ [extracellular] + Tryptophanyl-Methionyl-Arginine [extracellular] → H+ [cytosol] + Tryptophanyl-Methionyl-Arginine [cytosol]
   Genes: SLC15A1 or SLC15A2 Closed in the default model.

3109. Transport of TrpMetVal, Extracellular (MAR10944)
   H+ [extracellular] + Tryptophanyl-Methionyl-Valine [extracellular] → H+ [cytosol] + Tryptophanyl-Methionyl-Valine [cytosol]
   Genes: SLC15A1 or SLC15A2 Closed in the default model.

3110. Transport of TrpPhe, Extracellular (MAR10945)
   H+ [extracellular] + Tryptophanyl-Phenylalanine [extracellular] → H+ [cytosol] + Tryptophanyl-Phenylalanine [cytosol]
   Genes: SLC15A1 or SLC15A2 Closed in the default model.

3111. Transport of TrpProGly, Extracellular (MAR10946)
   H+ [extracellular] + Tryptophanyl-Prolyl-Glycine [extracellular] → H+ [cytosol] + Tryptophanyl-Prolyl-Glycine [cytosol]
   Genes: SLC15A1 or SLC15A2 Closed in the default model.

3112. Transport of TrpProLeu, Extracellular (MAR10947)
   H+ [extracellular] + Tryptophanyl-Prolyl-Leucine [extracellular] → H+ [cytosol] + Tryptophanyl-Prolyl-Leucine [cytosol]
   Genes: SLC15A1 or SLC15A2 Closed in the default model.

3113. Transport of TrpProVal, Extracellular (MAR10948)
   H+ [extracellular] + Tryptophanyl-Prolyl-Valine [extracellular] → H+ [cytosol] + Tryptophanyl-Prolyl-Valine [cytosol]
   Genes: SLC15A1 or SLC15A2 Closed in the default model.

3114. Transport of TrpSertyr, Extracellular (MAR10949)
   H+ [extracellular] + Tryptophanyl-Seryl-Tyrosine [extracellular] → H+ [cytosol] + Tryptophanyl-Seryl-Tyrosine [cytosol]
   Genes: SLC15A1 or SLC15A2 Closed in the default model.

3115. Transport of TrpThrGlu, Extracellular (MAR10950)
   H+ [extracellular] + Tryptophanyl-Threonyl-Glutamate [extracellular] → H+ [cytosol] + Tryptophanyl-Threonyl-Glutamate [cytosol]
   Genes: SLC15A1 or SLC15A2 Closed in the default model.

3116. Transport of TrpThrIle, Extracellular (MAR10951)
   H+ [extracellular] + Tryptophanyl-Threonyl-Isoleucine [extracellular] → H+ [cytosol] + Tryptophanyl-Threonyl-Isoleucine [cytosol]
   Genes: SLC15A1 or SLC15A2 Closed in the default model.

3117. Transport of TrpThrtyr, Extracellular (MAR10952)
   H+ [extracellular] + Tryptophanyl-Threonyl-Tyrosine [extracellular] → H+ [cytosol] + Tryptophanyl-Threonyl-Tyrosine [cytosol]
   Genes: SLC15A1 or SLC15A2 Closed in the default model.

3118. Transport of TrptyrGln, Extracellular (MAR10953)
   H+ [extracellular] + Tryptophanyl-Tyrosyl-Glutamine [extracellular] → H+ [cytosol] + Tryptophanyl-Tyrosyl-Glutamine [cytosol]
   Genes: SLC15A1 or SLC15A2 Closed in the default model.

3119. Transport of Trptyrtyr, Extracellular (MAR10954)
   H+ [extracellular] + Tryptophanyl-Tyrosyl-Tyrosine [extracellular] → H+ [cytosol] + Tryptophanyl-Tyrosyl-Tyrosine [cytosol]
   Genes: SLC15A1 or SLC15A2 Closed in the default model.

3120. Transport of TrpValAsp, Extracellular (MAR10955)
   H+ [extracellular] + Tryptophanyl-Valyl-Aspartate [extracellular] → H+ [cytosol] + Tryptophanyl-Valyl-Aspartate [cytosol]
   Genes: SLC15A1 or SLC15A2 Closed in the default model.

3121. Transport of TyrAla, Extracellular (MAR10956)
   H+ [extracellular] + Tyrosyl-Alanine [extracellular] → H+ [cytosol] + Tyrosyl-Alanine [cytosol]
   Genes: SLC15A1 or SLC15A2 Closed in the default model.

3122. Transport of TyrAlaPhe, Extracellular (MAR10957)
   H+ [extracellular] + Tyrosyl-Alaninyl-Phenylalanine [extracellular] → H+ [cytosol] + Tyrosyl-Alaninyl-Phenylalanine [cytosol]
   Genes: SLC15A1 or SLC15A2 Closed in the default model.

3123. Transport of TyrArgGlu, Extracellular (MAR10958)
   H+ [extracellular] + Tyrosyl-Arginyl-Glutamate [extracellular] → H+ [cytosol] + Tyrosyl-Arginyl-Glutamate [cytosol]
   Genes: SLC15A1 or SLC15A2 Closed in the default model.

3124. Transport of TyrArgSer, Extracellular (MAR10959)
   H+ [extracellular] + Tyrosyl-Arginyl-Serine [extracellular] → H+ [cytosol] + Tyrosyl-Arginyl-Serine [cytosol]
   Genes: SLC15A1 or SLC15A2 Closed in the default model.

3125. Transport of TyrAspArg, Extracellular (MAR10960)
   H+ [extracellular] + Tyrosyl-Aspartyl-Arginine [extracellular] → H+ [cytosol] + Tyrosyl-Aspartyl-Arginine [cytosol]
   Genes: SLC15A1 or SLC15A2 Closed in the default model.

3126. Transport of TyrCysGly, Extracellular (MAR10961)
   H+ [extracellular] + Tyrosyl-Cysteinyl-Glycine [extracellular] → H+ [cytosol] + Tyrosyl-Cysteinyl-Glycine [cytosol]
   Genes: SLC15A1 or SLC15A2 Closed in the default model.

3127. Transport of TyrCysThr, Extracellular (MAR10962)
   H+ [extracellular] + Tyrosyl-Cysteinyl-Threonine [extracellular] → H+ [cytosol] + Tyrosyl-Cysteinyl-Threonine [cytosol]
   Genes: SLC15A1 or SLC15A2 Closed in the default model.

3128. Transport of TyrGlu, Extracellular (MAR10963)
   H+ [extracellular] + Tyrosyl-Glutamate [extracellular] → H+ [cytosol] + Tyrosyl-Glutamate [cytosol]
   Genes: SLC15A1 or SLC15A2 Closed in the default model.

3129. Transport of TyrLeuArg, Extracellular (MAR10964)
   H+ [extracellular] + Tyrosyl-Leucyl-Arginine [extracellular] → H+ [cytosol] + Tyrosyl-Leucyl-Arginine [cytosol]
   Genes: SLC15A1 or SLC15A2 Closed in the default model.

3130. Transport of TyrPhetyr, Extracellular (MAR10965)
   H+ [extracellular] + Tyrosyl-Phenylalanyl-Tyrosine [extracellular] → H+ [cytosol] + Tyrosyl-Phenylalanyl-Tyrosine [cytosol]
   Genes: SLC15A1 or SLC15A2 Closed in the default model.

3131. Transport of TyrThr, Extracellular (MAR10966)
   H+ [extracellular] + Tyrosyl-Threonine [extracellular] → H+ [cytosol] + Tyrosyl-Threonine [cytosol]
   Genes: SLC15A1 or SLC15A2 Closed in the default model.

3132. Transport of TyrTrpPhe, Extracellular (MAR10967)
   H+ [extracellular] + Tyrosyl-Tryptophanyl-Phenylalanine [extracellular] → H+ [cytosol] + Tyrosyl-Tryptophanyl-Phenylalanine [cytosol]
   Genes: SLC15A1 or SLC15A2 Closed in the default model.

3133. Transport of Tyrtyr, Extracellular (MAR10968)
   H+ [extracellular] + Tyrosyl-Tyrosine [extracellular] → H+ [cytosol] + Tyrosyl-Tyrosine [cytosol]
   Genes: SLC15A1 or SLC15A2 Closed in the default model.

3134. Transport of TyrValMet, Extracellular (MAR10969)
   H+ [extracellular] + Tyrosyl-Valyl-Methionine [extracellular] → H+ [cytosol] + Tyrosyl-Valyl-Methionine [cytosol]
   Genes: SLC15A1 or SLC15A2 Closed in the default model.

3135. Transport of ValArgGly, Extracellular (MAR10970)
   H+ [extracellular] + Valyl-Arginyl-Glycine [extracellular] → H+ [cytosol] + Valyl-Arginyl-Glycine [cytosol]
   Genes: SLC15A1 or SLC15A2 Closed in the default model.

3136. Transport of ValHisAsn, Extracellular (MAR10971)
   H+ [extracellular] + Valyl-Histidyl-Asparagine [extracellular] → H+ [cytosol] + Valyl-Histidyl-Asparagine [cytosol]
   Genes: SLC15A1 or SLC15A2 Closed in the default model.

3137. Transport of ValLeuPhe, Extracellular (MAR10972)
   H+ [extracellular] + Valyl-Leucyl-Phenylalanine [extracellular] → H+ [cytosol] + Valyl-Leucyl-Phenylalanine [cytosol]
   Genes: SLC15A1 or SLC15A2 Closed in the default model.

3138. Transport of ValLystyr, Extracellular (MAR10973)
   H+ [extracellular] + Valyl-Lysyl-Tyrosine [extracellular] → H+ [cytosol] + Valyl-Lysyl-Tyrosine [cytosol]
   Genes: SLC15A1 or SLC15A2 Closed in the default model.

3139. Transport of ValPheArg, Extracellular (MAR10974)
   H+ [extracellular] + Valyl-Phenylalanyl-Arginine [extracellular] → H+ [cytosol] + Valyl-Phenylalanyl-Arginine [cytosol]
   Genes: SLC15A1 or SLC15A2 Closed in the default model.

3140. Transport of ValProTrp, Extracellular (MAR10975)
   H+ [extracellular] + Valyl-Prolyl-Tryptophan [extracellular] → H+ [cytosol] + Valyl-Prolyl-Tryptophan [cytosol]
   Genes: SLC15A1 or SLC15A2 Closed in the default model.

3141. Transport of ValSerArg, Extracellular (MAR10976)
   H+ [extracellular] + Valyl-Seryl-Arginine [extracellular] → H+ [cytosol] + Valyl-Seryl-Arginine [cytosol]
   Genes: SLC15A1 or SLC15A2 Closed in the default model.

3142. Transport of ValTrpPhe, Extracellular (MAR10977)
   H+ [extracellular] + Valyl-Tryptophanyl-Phenylalanine [extracellular] → H+ [cytosol] + Valyl-Tryptophanyl-Phenylalanine [cytosol]
   Genes: SLC15A1 or SLC15A2 Closed in the default model.

3143. Transport of ValTrpVal, Extracellular (MAR10978)
   H+ [extracellular] + Valyl-Tryptophanyl-Valine [extracellular] → H+ [cytosol] + Valyl-Tryptophanyl-Valine [cytosol]
   Genes: SLC15A1 or SLC15A2 Closed in the default model.

3144. Transport of ValVal, Extracellular (MAR10979)
   H+ [extracellular] + Valyl-Valine [extracellular] → H+ [cytosol] + Valyl-Valine [cytosol]
   Genes: SLC15A1 or SLC15A2 Closed in the default model.

3145. Transport of TrpGlyAsp, Extracellular (MAR10980)
   H+ [extracellular] + Tryptophanyl-Glycyl-Aspartate [extracellular] → H+ [cytosol] + Tryptophanyl-Glycyl-Aspartate [cytosol]
   Genes: SLC15A1 or SLC15A2 Closed in the default model.

3146. Transport of 1-Gamma-Linolenoyl-Cholesterol, Cholesterol-Ester (18:3, Delta 6, 9, 12) (MAR11227)
   1-Gamma-Linolenoyl-Cholesterol, Cholesterol-Ester (18:3, Delta 6, 9, 12) [extracellular] → 1-Gamma-Linolenoyl-Cholesterol, Cholesterol-Ester (18:3, Delta 6, 9, 12) [cytosol] Closed in the default model.

3147. Intracellular Transport of 1-Gamma-Linolenoyl-Cholesterol, Cholesterol-Ester (18:3, Delta 6, 9, 12) (MAR11282)
   1-Gamma-Linolenoyl-Cholesterol, Cholesterol-Ester (18:3, Delta 6, 9, 12) [cytosol] → 1-Gamma-Linolenoyl-Cholesterol, Cholesterol-Ester (18:3, Delta 6, 9, 12) [lysosome] Closed in the default model.

3148. Transport of 1-Gamma-Linolenoyl-Cholesterol, Cholesterol-Ester (18:2, Delta 9, 12) (MAR11228)
   1-Linoleoyl-Cholesterol, Cholesterol-Ester (18:2, Delta 9, 12) [extracellular] → 1-Linoleoyl-Cholesterol, Cholesterol-Ester (18:2, Delta 9, 12) [cytosol] Closed in the default model.

3149. Intracellular Transport of 1-Linoleoyl-Cholesterol, Cholesterol-Ester (18:2, Delta 9, 12) (MAR11283)
   1-Linoleoyl-Cholesterol, Cholesterol-Ester (18:2, Delta 9, 12) [cytosol] → 1-Linoleoyl-Cholesterol, Cholesterol-Ester (18:2, Delta 9, 12) [lysosome] Closed in the default model.

3150. Transport of 1-Vaccenoyl-Cholesterol, Cholesterol-Ester (18:1, Delta 11) (MAR11229)
   1-Vaccenoyl-Cholesterol, Cholesterol-Ester (18:1, Delta 11) [extracellular] → 1-Vaccenoyl-Cholesterol, Cholesterol-Ester (18:1, Delta 11) [cytosol] Closed in the default model.

3151. Intracellular Transport of 1-Vaccenoyl-Cholesterol, Cholesterol-Ester (18:1, Delta 11) (MAR11284)
   1-Vaccenoyl-Cholesterol, Cholesterol-Ester (18:1, Delta 11) [cytosol] → 1-Vaccenoyl-Cholesterol, Cholesterol-Ester (18:1, Delta 11) [lysosome] Closed in the default model.

3152. Transport of 1-Timnodnoyl-Cholesterol, Cholesterol-Ester (20:5, Delta 5, 8, 11, 14, 17) (MAR11230)
   1-Timnodnoyl-Cholesterol, Cholesterol-Ester (20:5, Delta 5,8,11,14,17) [extracellular] → 1-Timnodnoyl-Cholesterol, Cholesterol-Ester (20:5, Delta 5,8,11,14,17) [cytosol] Closed in the default model.

3153. Intracellular Transport of 1-Timnodnoyl-Cholesterol, Cholesterol-Ester (20:5, Delta 5, 8, 11, 14, 17) (MAR11285)
   1-Timnodnoyl-Cholesterol, Cholesterol-Ester (20:5, Delta 5,8,11,14,17) [cytosol] → 1-Timnodnoyl-Cholesterol, Cholesterol-Ester (20:5, Delta 5,8,11,14,17) [lysosome] Closed in the default model.

3154. Transport of Cholesteryl Arachidonate, Cholesterol-Ester (20:4, Delta 5, 8, 11, 14) (MAR11231)
   Cholesteryl Arachidonate, Cholesterol-Ester (20:4, Delta 5,8,11,14) [extracellular] → Cholesteryl Arachidonate, Cholesterol-Ester (20:4, Delta 5,8,11,14) [cytosol] Closed in the default model.

3155. Intracellular Transport of Cholesteryl Arachidonate, Cholesterol-Ester (20:4, Delta 5, 8, 11, 14) (MAR11286)
   Cholesteryl Arachidonate, Cholesterol-Ester (20:4, Delta 5,8,11,14) [cytosol] → Cholesteryl Arachidonate, Cholesterol-Ester (20:4, Delta 5,8,11,14) [lysosome] Closed in the default model.

3156. Transport of Cholesteryl Docosahexanoate, Cholesterol-Ester (22:6, Delta 4, 7, 10, 13, 16, 19) (MAR11232)
   Cholesteryl Docosahexanoate, Cholesterol-Ester (22:6, Delta 4,7,10,13,16,19) [extracellular] → Cholesteryl Docosahexanoate, Cholesterol-Ester (22:6, Delta 4,7,10,13,16,19) [cytosol] Closed in the default model.

3157. Intracellular Transport of Cholesteryl Docosahexanoate, Cholesterol-Ester (22:6, Delta 4, 7, 10, 13, 16, 19) (MAR11287)
   Cholesteryl Docosahexanoate, Cholesterol-Ester (22:6, Delta 4,7,10,13,16,19) [cytosol] → Cholesteryl Docosahexanoate, Cholesterol-Ester (22:6, Delta 4,7,10,13,16,19) [lysosome] Closed in the default model.

3158. Transport of 3-Hydroxy Butyryl Carnitine (MAR11237)
   3-Hydroxy Butyryl Carnitine [extracellular] ⇌ 3-Hydroxy Butyryl Carnitine [cytosol]

3159. Transport of 3-Hydroxydodecanoylcarnitine (MAR11238)
   3-Hydroxydodecanoylcarnitine [extracellular] ⇌ 3-Hydroxydodecanoylcarnitine [cytosol]

3160. Transport of 3-Hydroxydecanoylcarnitine (MAR11239)
   3-Hydroxydecanoylcarnitine [extracellular] ⇌ 3-Hydroxydecanoylcarnitine [cytosol]

3161. Transport of 3-Hydroxyhexadecenoylcarnitine (MAR11240)
   3-Hydroxyhexadecenoylcarnitine [extracellular] ⇌ 3-Hydroxyhexadecenoylcarnitine [cytosol]

3162. Transport of 3-Hydroxyhexadecanoylcarnitine (MAR11241)
   3-Hydroxyhexadecanoylcarnitine [extracellular] ⇌ 3-Hydroxyhexadecanoylcarnitine [cytosol]

3163. Transport of 3-Hydroxy-Isovaleryl Carnitine (MAR11242)
   3-Hydroxy-Isovaleryl Carnitine [extracellular] ⇌ 3-Hydroxy-Isovaleryl Carnitine [cytosol]

3164. Transport of 3-Hydroxyoctadecadienoylcarnitine (MAR11243)
   3-Hydroxyoctadecadienoylcarnitine [extracellular] ⇌ 3-Hydroxyoctadecadienoylcarnitine [cytosol]

3165. Transport of 3-Hydroxyoctadecanoyl Carnitine (MAR11244)
   3-Hydroxyoctadecanoyl Carnitine [extracellular] ⇌ 3-Hydroxyoctadecanoyl Carnitine [cytosol]

3166. Transport of 3-Hydroxy-Octadecenoyl Carnitine (MAR11245)
   3-Hydroxy-Octadecenoyl Carnitine [extracellular] → 3-Hydroxy-Octadecenoyl Carnitine [cytosol] Closed in the default model.

3167. Transport of 3-Hydroxy-Tetradecanoyl Carnitine (MAR11246)
   3-Hydroxy-Tetradecanoyl Carnitine [extracellular] ⇌ 3-Hydroxy-Tetradecanoyl Carnitine [cytosol]

3168. Transport of 3-Hydroxy Tetradecenoyl-7-Carnitine (MAR11247)
   3-Hydroxy Tetradecenoyl-7-Carnitine [extracellular] ⇌ 3-Hydroxy Tetradecenoyl-7-Carnitine [cytosol]

3169. Transport of 3-Hydroxy Trans7, 10-Hexadecadienoyl Carnitine (MAR11248)
   3-Hydroxy Trans7,10-Hexadecadienoyl Carnitine [extracellular] ⇌ 3-Hydroxy Trans7,10-Hexadecadienoyl Carnitine [cytosol]

3170. Transport of 3-Hydroxy Trans5, 8Tetradecadienoyl Carnitine (MAR11249)
   3-Hydroxy Trans5,8Tetradecadienoyl Carnitine [extracellular] ⇌ 3-Hydroxy Trans5,8Tetradecadienoyl Carnitine [cytosol]

3171. Transport of Decenoyl Carnitine (MAR11251)
   Decenoyl Carnitine [extracellular] → Decenoyl Carnitine [cytosol] Closed in the default model.

3172. Transport of Decanoyl Carnitine (MAR11252)
   Decanoyl Carnitine [extracellular] ⇌ Decanoyl Carnitine [cytosol]

3173. Transport of Sebacoyl Carnitine (MAR11253)
   Sebacoyl Carnitine [extracellular] ⇌ Sebacoyl Carnitine [cytosol]

3174. Transport of Dodecanedioyl Carnitine (MAR11254)
   Dodecanedioyl Carnitine [extracellular] ⇌ Dodecanedioyl Carnitine [cytosol]

3175. Transport of Hexadecanedioic Acid Mono-L-Carnitine Ester (MAR11255)
   Hexadecanedioic Acid Mono-L-Carnitine Ester [extracellular] ⇌ Hexadecanedioic Acid Mono-L-Carnitine Ester [cytosol]

3176. Transport of Malonyl Carnitine (MAR11256)
   Malonyl Carnitine [extracellular] ⇌ Malonyl Carnitine [cytosol]

3177. Transport of Succinyl Carnitine (MAR11258)
   Succinyl Carnitine [extracellular] ⇌ Succinyl Carnitine [cytosol]

3178. Transport of Tiglyl Carnitine (MAR11259)
   Tiglyl Carnitine [extracellular] ⇌ Tiglyl Carnitine [cytosol]

3179. Transport of Glutaryl Carnitine (MAR11260)
   Glutaryl Carnitine [extracellular] → Glutaryl Carnitine [cytosol] Closed in the default model.

3180. Transport of Adipoyl Carnitine (MAR11262)
   Adipoyl Carnitine [extracellular] ⇌ Adipoyl Carnitine [cytosol]

3181. Transport of Octenoyl Carnitine (MAR11263)
   Octenoyl Carnitine [extracellular] → Octenoyl Carnitine [cytosol] Closed in the default model.

3182. Transport of Octanoyl Carnitine (MAR11264)
   L-octanoylcarnitine [extracellular] ⇌ L-octanoylcarnitine [cytosol]

3183. Transport of Suberyl Carnitine (MAR11265)
   Suberyl Carnitine [extracellular] ⇌ Suberyl Carnitine [cytosol]

3184. Transport of Lauroyl Carnitine (MAR11266)
   Lauroyl Carnitine [extracellular] → Lauroyl Carnitine [cytosol] Closed in the default model.

3185. Transport of Dodecenoyl Carnitine (MAR11267)
   Dodecenoyl Carnitine [extracellular] → Dodecenoyl Carnitine [cytosol] Closed in the default model.

3186. Transport of Decadienoyl Carnitine (MAR11268)
   Decadienoyl Carnitine [extracellular] → Decadienoyl Carnitine [cytosol] Closed in the default model.

3187. Transport of Isovaleryl Carnitine (MAR11271)
   Isovaleryl Carnitine [extracellular] ⇌ Isovaleryl Carnitine [cytosol]

3188. Transport of Tetradecadienoyl Carnitine (MAR11278)
   Tetradecadienoyl Carnitine [extracellular] → Tetradecadienoyl Carnitine [cytosol] Closed in the default model.

3189. Transport of Tetradecenoyl Carnitine (MAR11279)
   Tetradecenoyl Carnitine [extracellular] → Tetradecenoyl Carnitine [cytosol] Closed in the default model.

3190. Intracellular Transport for Benzoyl-Glycine (MAR11288)
   hippurate [mitochondria] ⇌ hippurate [cytosol]

3191. Transport of Hippurate (Benzoylglycine), Extracellular (MAR09930)
   hippurate [cytosol] ⇌ hippurate [extracellular]

3192. Transport of Phenylacetylglycine, Mitochondrial (MAR11289)
   phenylacetylglycine [mitochondria] → phenylacetylglycine [cytosol]
   MetaNetX MNXR157011 Closed in the default model.

3193. Transport of phenylacetylglycine (MAR08798)
   phenylacetylglycine [cytosol] → phenylacetylglycine [extracellular]
   Evidence: PMID 19072164
   MetaNetX MNXR157011 Closed in the default model.

3194. Transport of Hexanoate (N-C6:0), Mitochondrial (MAR11290)
   Hexanoate (N-C6:0) [mitochondria] → Hexanoate (N-C6:0) [cytosol] Closed in the default model.

3195. Transport of Hexanoate (N-C6:0), Extracellular (MAR11292)
   Hexanoate (N-C6:0) [cytosol] → Hexanoate (N-C6:0) [extracellular] Closed in the default model.

3196. Transport of Hexanoate (N-C6:0), Peroxisome (MAR11291)
   Hexanoate (N-C6:0) [peroxisome] → Hexanoate (N-C6:0) [cytosol] Closed in the default model.

3197. Intracellular Transport of Pacald (MAR11296)
   phenylacetaldehyde [cytosol] → phenylacetaldehyde [mitochondria]
   MetaNetX MNXR102312 Closed in the default model.

3198. Transport of Homocystine (MAR11300)
   L-Homocystine [cytosol] ⇌ L-Homocystine [extracellular]

3199. 3-Methoxytyramine Secretion via Secretory Vesicle (ATP Driven) (MAR11306)
   3 3-methoxytyramine [cytosol] + 2 ATP [cytosol] + 2 H2O [cytosol] → 2 ADP [cytosol] + 2 H+ [cytosol] + 2 Pi [cytosol] + 3 3-methoxytyramine [extracellular]
   Evidence: PMID 21749716
   MetaNetX MNXR94930

3200. Homocysteine Transport, Extracellular (MAR11313)
   homocysteine [extracellular] ⇌ homocysteine [cytosol]
   Evidence: PMID 21749716
   MetaNetX MNXR100580

3201. Proton Diffusion (MAR11318)
   H+ [extracellular] → H+ [cytosol]
   Evidence: PMID 21749716
   Rhea 34982, 34979; MetaNetX MNXR100765 Closed in the default model.

3202. Thiamine Monophosphate Transport (Passive - Red Blood Cell) (MAR11319)
   thiamin-P [extracellular] → thiamin-P [cytosol]
   Evidence: PMID 21749716
   MetaNetX MNXR104822 Closed in the default model.

3203. Core4 (Mucin O-Glycan) Export (MAR11324)
   core 4 [Golgi apparatus] → core 4 [extracellular]
   Evidence: PMID 25901891 Closed in the default model.

3204. Core5 (Mucin O-Glycan) Export (MAR11325)
   core 5 [Golgi apparatus] → core 5 [extracellular]
   Evidence: PMID 25901891 Closed in the default model.

3205. Core7 (Mucin O-Glycan) Export (MAR11326)
   core 7 [Golgi apparatus] → core 7 [extracellular]
   Evidence: PMID 25901891 Closed in the default model.

3206. Core8 (Mucin O-Glycan) Export (MAR11327)
   core 8 [Golgi apparatus] → core 8 [extracellular]
   Evidence: PMID 25901891 Closed in the default model.

3207. Dst_Antigen (Mucin O-Glycan) Export (MAR11328)
   disialyl-T antigen [Golgi apparatus] → disialyl-T antigen [extracellular]
   Evidence: PMID 25901891

3208. De-Fuc Form of Pa6 (W/O Peptide Linkage) Transport, Lysosome to Extracellular (MAR11334)
   de-Fuc form of PA6 (wo peptide linkage) [extracellular] → de-Fuc form of PA6 (wo peptide linkage) [cytosol]
   Evidence: PMID 25901891 Closed in the default model.

3209. Stn_Antigen (Mucin O-Glycan) Export (MAR11335)
   sialyl-Tn antigen [Golgi apparatus] → sialyl-Tn antigen [extracellular]
   Evidence: PMID 25901891

3210. Transport of F1Alpha, Lysosomal (MAR11354), EC 6.2.1.2
   F1alpha [extracellular] ⇌ F1alpha [lysosome]

3211. Transport of F1Alpha, Golgi Apparatus (MAR11355)
   F1alpha [extracellular] ⇌ F1alpha [Golgi apparatus]

3212. MAR08259
   F1alpha [Golgi apparatus] → F1alpha [lysosome]
   MetaNetX MNXR99085 Closed in the default model.

3213. Transport of gncore  1, Golgi Apparatus (MAR11356)
   glcnac-alpha-1,4-core 1 [Golgi apparatus] → glcnac-alpha-1,4-core 1 [cytosol] Closed in the default model.

3214. Extracellular Transport of gncore  1 (MAR11298)
   glcnac-alpha-1,4-core 1 [cytosol] → glcnac-alpha-1,4-core 1 [extracellular] Closed in the default model.

3215. Transport of 3-(4-Hydroxyphenyl)Lactate, Mitochondrial (MAR11357)
   4-hydroxyphenyllactate [cytosol] + H+ [cytosol] → H+ [mitochondria] + 4-hydroxyphenyllactate [mitochondria] Closed in the default model.

3216. Transport of 3-Hydroxy-Isobutyrate, Mitochondrial (MAR11358)
   3-hydroxyisobutyrate [mitochondria] → 3-hydroxyisobutyrate [cytosol]

3217. Transport of 3-Hydroxy-2-Methylpropanoate, Diffusion (MAR09969), EC 3.1.1.4
   3-hydroxyisobutyrate [cytosol] ⇌ 3-hydroxyisobutyrate [extracellular]

3218. Transport of 3-Hydroxypropionate, Mitochondrial (MAR11359)
   hydracrylate [cytosol] ⇌ hydracrylate [mitochondria]

3219. Transport of N-Acetyl-L-Glutamate, Mitochondrial (MAR11360), EC 6.2.1.2
   N-acetyl-L-glutamate [cytosol] ⇌ N-acetyl-L-glutamate [mitochondria]

3220. Transport of L-Homoserine, Mitochondrial (MAR11362)
   homoserine [mitochondria] → homoserine [cytosol] Closed in the default model.

3221. Transport of Phosphatidyl Glycerol Phosphate, Mitochondrial (MAR11363), EC 6.2.1.2
   PGP-CL pool [mitochondria] ⇌ PGP-CL pool [cytosol]

3222. Transport of O-Methylhippurate, Extracellular (MAR11364)
   O-methylhippurate [cytosol] → O-methylhippurate [extracellular]
   Evidence: PMID 4436409 Closed in the default model.

3223. Transport of Prostaglandin E2, Mitochondrial (MAR11367)
   prostaglandin E2 [mitochondria] → prostaglandin E2 [cytosol]
   Rhea 50987, 50984 Closed in the default model.

3224. Transport of 5Alpha-Cholest-7-En-3Beta-Ol, Endoplasmatic Reticulum (MAR11370)
   lathosterol [cytosol] → lathosterol [endoplasmic reticulum] Closed in the default model.

3225. Transport of Phosphatidylglycerol, Endoplasmatic Reticulum (MAR11371)
   PG-CL pool [mitochondria] → PG-CL pool [cytosol] Closed in the default model.

3226. Phosphatidylglycerol Transport (MAR01607), EC 3.1.3.18
   PG-CL pool [extracellular] ⇌ PG-CL pool [cytosol]
   Evidence: PMID 2164460, 6290284
   MetaNetX MNXR102544

3227. Phosphatidylglycerol Transport by ABCa3 (MAR09897)
   ATP [cytosol] + H2O [cytosol] + PG-CL pool [cytosol] → ADP [cytosol] + H+ [cytosol] + Pi [cytosol] + PG-CL pool [extracellular]
   Genes: ABCA3 Closed in the default model.

3228. Transport of Phosphorylase-Limit Dextrin (MAR11372)
   glycogenin G4G4 [cytosol] → glycogenin G4G4 [extracellular] Closed in the default model.

3229. Transport of 3Alpha, 7Alpha-Dihydroxy-5Beta-Cholestanate, Active Transport (MAR11374)
   3alpha,7alpha-dihydroxy-5beta-cholestanate [cytosol] + ATP [cytosol] + H2O [cytosol] → ADP [cytosol] + H+ [cytosol] + Pi [cytosol] + 3alpha,7alpha-dihydroxy-5beta-cholestanate [extracellular]
   Genes: ABCB11 or ABCC3 or ABCC11
   Evidence: PMID 19498215 Closed in the default model.

3230. Transport of 3Alpha, 7Alpha-Dihydroxy-5Beta-Cholestanate, Sodium Symport (MAR11375)
   3alpha,7alpha-dihydroxy-5beta-cholestanate [cytosol] + Na+ [cytosol] ⇌ Na+ [extracellular] + 3alpha,7alpha-dihydroxy-5beta-cholestanate [extracellular]
   Genes: SLC10A1
   Evidence: PMID 19498215

3231. Transport of 3Alpha, 7Alpha, 12Alpha-Trihydroxy-5Beta-Cholestanoate, Active Transport (MAR11377)
   3alpha,7alpha,12alpha-trihydroxy-5beta-cholestanate [cytosol] + ATP [cytosol] + H2O [cytosol] → ADP [cytosol] + H+ [cytosol] + Pi [cytosol] + 3alpha,7alpha,12alpha-trihydroxy-5beta-cholestanate [extracellular]
   Genes: ABCB11 or ABCC3 or ABCC11
   Evidence: PMID 19498215 Closed in the default model.

3232. Transport of 3Alpha, 7Alpha, 12Alpha-Trihydroxy-5Beta-Cholestanoate, Sodium Symport (MAR11378)
   3alpha,7alpha,12alpha-trihydroxy-5beta-cholestanate [cytosol] + Na+ [cytosol] ⇌ Na+ [extracellular] + 3alpha,7alpha,12alpha-trihydroxy-5beta-cholestanate [extracellular]
   Genes: SLC10A1
   Evidence: PMID 19498215

3233. Transport of 5Beta-Cholestane-3Alpha, 7Alpha, 26-Triol, Active Transport (MAR11380)
   5beta-cholestane-3alpha,7alpha,26-triol [cytosol] + ATP [cytosol] + H2O [cytosol] → ADP [cytosol] + H+ [cytosol] + Pi [cytosol] + 5beta-cholestane-3alpha,7alpha,26-triol [extracellular]
   Genes: ABCB11 or ABCC3 or ABCC11
   Evidence: PMID 19498215 Closed in the default model.

3234. Transport of 5Beta-Cholestane-3Alpha, 7Alpha, 26-Triol, Sodium Symport (MAR11381)
   5beta-cholestane-3alpha,7alpha,26-triol [cytosol] + Na+ [cytosol] → Na+ [extracellular] + 5beta-cholestane-3alpha,7alpha,26-triol [extracellular]
   Genes: SLC10A1
   Evidence: PMID 19498215 Closed in the default model.

3235. Transport of 7-Ketolithocholate, Active Transport (MAR11388)
   ATP [cytosol] + H2O [cytosol] + 7-Ketolithocholate [cytosol] → ADP [cytosol] + H+ [cytosol] + Pi [cytosol] + 7-Ketolithocholate [extracellular]
   Genes: ABCB11 or ABCC3 or ABCC11
   Evidence: PMID 19498215 Closed in the default model.

3236. Transport of 7-Ketolithocholate, Sodium Symport (MAR11389)
   Na+ [cytosol] + 7-Ketolithocholate [cytosol] ⇌ Na+ [extracellular] + 7-Ketolithocholate [extracellular]
   Genes: SLC10A1
   Evidence: PMID 19498215

3237. Transport of Glycylleucine by the Apical Pept1 Amino Acid Transporters (MAR11412)
   H+ [extracellular] + Glycylleucine [extracellular] → H+ [cytosol] + Glycylleucine [cytosol]
   Genes: SLC15A1
   Evidence: PMID 7858848, 14965252, 14977407, 10330047
   MetaNetX MNXR100350 Closed in the default model.

3238. Hydrolysis of Glycylleucine (MAR11411)
   H2O + Glycylleucine → glycine + leucine  (cytosol)
   Genes: DPEP1 or CNDP2
   Evidence: PMID 4074331, 964683
   MetaNetX MNXR100349 Closed in the default model.

3239. Transport of Phenylpyruvate via Proton Symport (MAR11442)
   H+ [extracellular] + phenylpyruvate [extracellular] ⇌ H+ [cytosol] + phenylpyruvate [cytosol]
   Genes: SLC16A7 or SLC16A3 or SLC16A1
   Evidence: PMID 4418160

3240. Transport of Phenylpyruvate via Proton Symport, Mitochondrial (MAR11443)
   H+ [mitochondria] + phenylpyruvate [mitochondria] ⇌ H+ [cytosol] + phenylpyruvate [cytosol]
   Genes: MPC1 and MPC2
   Evidence: PMID 22883228, 25748677

3241. Transport 3-Methoxy-4-Hydroxymandelate, Extracellular (MAR11445)
   vanillylmandelate [cytosol] → vanillylmandelate [extracellular]
   Evidence: PMID 15317907

3242. Transport of Glyoxylate, Extracellular (MAR11447)
   glyoxalate [cytosol] → glyoxalate [extracellular]
   Evidence: PMID 17055076, 23966945
   MetaNetX MNXR100306

3243. 2-Methylbutyrylglycine Transport, Mitochondrial (MAR11449)
   2-methylbutyrylglycine [mitochondria] → 2-methylbutyrylglycine [cytosol] Closed in the default model.

3244. 3-Methyl-Crotonyl-Glycine Transport, Mitochondrial (MAR11452)
   3-methylcrotonoylglycine [mitochondria] → 3-methylcrotonoylglycine [cytosol] Closed in the default model.

3245. Isovalerylglycine Transport, Mitochondrial (MAR11455)
   isovalerylglycine [mitochondria] → isovalerylglycine [cytosol]

3246. Transport of N-Acetyl-Tyrosine into Cytosol (MAR11459)
   N-Acetyl-Tyrosine [mitochondria] → N-Acetyl-Tyrosine [cytosol]
   Evidence: PMID 7705801, 2507878, 11005799 Closed in the default model.

3247. Secretion of N-Acetyl-Tyrosine (MAR11460)
   N-Acetyl-Tyrosine [cytosol] → N-Acetyl-Tyrosine [extracellular]
   Evidence: PMID 7705801, 2507878, 11005799 Closed in the default model.

3248. Transport of Succinylacetone (MAR11465)
   Succinylacetone [cytosol] → Succinylacetone [extracellular]

3249. Transport of Acetyl-Vanilalanine (MAR11471)
   N-Acetylvanilalanine [mitochondria] → N-Acetylvanilalanine [cytosol] Closed in the default model.

3250. Secretion of Acetyl-Vanilalanine (MAR11472)
   N-Acetylvanilalanine [cytosol] → N-Acetylvanilalanine [extracellular] Closed in the default model.

3251. Secretion of Vanil-Lactate (MAR11473)
   Vanil-Lactate [cytosol] → Vanil-Lactate [extracellular] Closed in the default model.

3252. Transport of 2-Hydroxy-3-Methyl-Valerate (MAR11477)
   2-Hydroxy-3-Methyl-Valerate [cytosol] → 2-Hydroxy-3-Methyl-Valerate [extracellular] Closed in the default model.

3253. Transport of 2-Hydroxy-Isovalerate (MAR11480)
   2-Hydroxy-Isovalerate [cytosol] ⇌ 2-Hydroxy-Isovalerate [extracellular]

3254. Transport of 2-Methyl-3-Hydroxy-Butyrate, Mitochondrial (MAR11483)
   2-Methyl-3-Hydroxy-Butyrate [mitochondria] → 2-Methyl-3-Hydroxy-Butyrate [cytosol] Closed in the default model.

3255. Transport of 2-Methyl-3-Hydroxy-Butyrate, Extracellular (MAR11484)
   2-Methyl-3-Hydroxy-Butyrate [cytosol] → 2-Methyl-3-Hydroxy-Butyrate [extracellular] Closed in the default model.

3256. Transport of 2-Methyl-3-Oxo-Valerate, Mitochondrial (MAR11488)
   2-Methyl-3-Oxo-Valerate [mitochondria] → 2-Methyl-3-Oxo-Valerate [cytosol]